Organism: Homo sapiens
Category: Metabolic

Summary
A triglyceride (TG, triacylglycerol, TAG, or triacylglyceride) is an ester derived from glycerol and three fatty acids. Triglycerides are the main constituents of body fat in humans and other animals, as well as vegetable fat. They are also present in the blood to enable the bidirectional transference of adipose fat and blood glucose from the liver, and are a major component of human skin oils. (Wikipedia) De novo biosynthesis of triglycerides is also known as the phosphatidic acid pathway, and it is mainly associated with the liver and adipose tissue. All membrane-localized enzymes are coloured dark green in the image. First, dihydroxyacetone phosphate (or glycerone phosphate) from glycolysis is used by the cytosolic enzyme glycerol-3-phosphate dehydrogenase [NAD(+)] to synthesize sn-glycerol 3-phosphate. Second, the mitochondrial outer membrane enzyme glycerol-3-phosphate acyltransferase esterifies an acyl-group to the sn-1 position of sn-glycerol 3-phosphate to form 1-acyl-sn-glycerol 3-phosphate (lysophosphatidic acid or LPA). The next three steps are localized to the endoplasmic reticulum membrane. The enzyme 1-acyl-sn-glycerol-3-phosphate acyltransferase converts LPA into phosphatidic acid (1,2-diacyl-sn-glycerol 3-phosphate) by esterifying an acyl-group to the sn-2 position of the glycerol backbone. Next, magnesium-dependent phosphatidate phosphatase catalyzes the conversion of phosphatidic acid into diacylglycerol. Last, the enzyme diacylglycerol O-acyltransferase synthesizes triacylglycerol from diacylglycerol and a fatty acyl-CoA.

Reactions
1. NADH + Dihydroxyacetone phosphate + Hydrogen Ion => NAD + Glycerol 3-phosphate; catalyst: Glycerol-3-phosphate dehydrogenase [NAD(+)], cytoplasmic (GPD1)
2. Eicosanoyl-CoA + Glycerol 3-phosphate => Coenzyme A + LPA(20:0/0:0); catalyst: Glycerol-3-phosphate acyltransferase 1, mitochondrial (GPAM)
3. LPA(20:0/0:0) + Erucoyl-CoA => Coenzyme A + PA(20:0/22:1(13Z)); catalyst: 1-acyl-sn-glycerol-3-phosphate acyltransferase alpha (AGPAT1)
4. Water + PA(20:0/22:1(13Z)) => DG(20:0/22:1(13Z)/0:0) + Phosphate; catalyst: Phosphatidate phosphatase LPIN1 (LPIN1)
5. Tetracosanoyl-CoA + DG(20:0/22:1(13Z)/0:0) => Coenzyme A + TG(20:0/22:1(13Z)/24:0); catalyst: Diacylglycerol O-acyltransferase 1 (DGAT1)

Linked pathways
Glycolysis via Dihydroxyacetone phosphate

Proteins
Glycerol-3-phosphate acyltransferase 1, mitochondrial (GPAM, Q9HCL2); Glycerol-3-phosphate dehydrogenase [NAD(+)], cytoplasmic (GPD1, P21695); 1-acyl-sn-glycerol-3-phosphate acyltransferase alpha (AGPAT1, Q99943); Diacylglycerol O-acyltransferase 1 (DGAT1, O75907); Phosphatidate phosphatase LPIN1 (LPIN1, Q14693)

Metabolites
Coenzyme A; DG(20:0/22:1(13Z)/0:0); Dihydroxyacetone phosphate; Eicosanoyl-CoA; Erucoyl-CoA; Glycerol 3-phosphate; Hydrogen Ion; LPA(20:0/0:0); NAD; NADH; PA(20:0/22:1(13Z)); Phosphate; TG(20:0/22:1(13Z)/24:0); Tetracosanoyl-CoA; Water

References
PMID 18238778, PMID 21873652, PMID 16214399, PMID 8944226, PMID 24549054, PMID 7772607, PMID 14702039, PMID 17974005

Pathway: De Novo Triacylglycerol Biosynthesis TG(20:0/22:1(13Z)/24:0) (SMP0019159, PW020034)